AGORA2 Mycoplasma pneumoniae M129: Glycolysis/gluconeogenesis
Organism: Mycoplasma pneumoniae M129
19 reactions and 19 genes.
Reactions are grouped by the subsystem they have in other AGORA2 strains.

- D-Glycerate 2-phosphate <-> Water + Phosphoenolpyruvate in the cytoplasm. Enolase (EC 4.2.1.11), encoded by 272634.6.669_3.peg.
- ADP + proton + Phosphoenolpyruvate -> ATP + Pyruvate in the cytoplasm. Pyruvate Kinase (EC 2.7.1.40), encoded by 272634.6.327_36.peg.
- L-lactate + Nicotinamide adenine dinucleotide <-> proton + Nicotinamide adenine dinucleotide - reduced + Pyruvate in the cytoplasm. L-Lactate Dehydrogenase (EC 1.1.1.27), encoded by NP_110363.1 or MPN674 or NP_110363.1 or MPN674.
- proton + lipoamide + Pyruvate -> S-Acetyldihydrolipoamide + Carbon dioxide in the cytoplasm. pyruvate dehydrogenase (lipoamide) (EC 1.2.4.1), no gene assigned.
- S-Acetyldihydrolipoamide + Coenzyme A <-> Acetyl-CoA + dihydrolipoamide in the cytoplasm. pyruvate dehydrogenase (dihydrolipoamide) reversible (EC 2.3.1.12), encoded by MPN391.
- dihydrolipoamide + Nicotinamide adenine dinucleotide -> proton + lipoamide + Nicotinamide adenine dinucleotide - reduced in the cytoplasm. pyruvate dehydrogenase (dihydrolipoamide dehydrogenase) (EC 1.8.1.4), encoded by MPN390.
- ATP + D-Fructose 1-phosphate -> ADP + D-Fructose 1,6-bisphosphate + proton in the cytoplasm. fructose-1-phosphate kinase (EC 2.7.1.56), encoded by unknown gene and (MPN079 or NP_109767.1).
- D-Fructose 1,6-bisphosphate <-> Dihydroxyacetone phosphate + Glyceraldehyde 3-phosphate in the cytoplasm. Fructose-Bisphosphate Aldolase (EC 4.1.2.13), encoded by 272634.6.24_5.peg.
- Dihydroxyacetone phosphate <-> Glyceraldehyde 3-phosphate in the cytoplasm. Triose-Phosphate Isomerase (EC 5.3.1.1), encoded by 272634.6.693_45.peg.
- Glyceraldehyde 3-phosphate + Nicotinamide adenine dinucleotide + hydrogenphosphate <-> 3-Phospho-D-glyceroyl phosphate + proton + Nicotinamide adenine dinucleotide - reduced in the cytoplasm. Glyceraldehyde-3-Phosphate Dehydrogenase (EC 1.2.1.12, 1.2.1.59), no gene assigned.
- 3-Phospho-D-glyceroyl phosphate <-> 2,3-bisphosphonato-D-glycerate(5-) + proton in the cytoplasm. Diphosphoglyceromutase (EC 5.4.2.4), encoded by NP_109754.1.
- 3-Phospho-D-glycerate + ATP <-> 3-Phospho-D-glyceroyl phosphate + ADP in the cytoplasm. Phosphoglycerate Kinase (EC 2.7.2.3), encoded by 272634.6.464_30.peg.
- ATP + D-glucose -> ADP + D-Glucose 6-phosphate + proton in the cytoplasm. Hexokinase (D-Glucose:ATP) (EC 2.7.1.1, 2.7.1.2), no gene assigned.
- D-Glucose 6-phosphate <-> beta-D-glucose 6-phosphate in the cytoplasm. alpha-D-Glucose 6-phosphate ketol-isomerase (EC 5.3.1.9), encoded by MPN250 or NP_109938.1.
- beta-D-glucose 6-phosphate <-> D-Fructose 6-phosphate in the cytoplasm. beta-D-Glucose 6-phosphate ketol-isomerase (EC 5.3.1.9), encoded by MPN250 or NP_109938.1.
- ATP + D-Fructose 6-phosphate -> ADP + D-Fructose 1,6-bisphosphate + proton in the cytoplasm. Phosphofructokinase (EC 2.7.1.11), encoded by 272634.6.326_22.peg.
- D-Glucose 6-phosphate <-> D-Fructose 6-phosphate in the cytoplasm. Glucose-6-Phosphate Isomerase (EC 5.3.1.9), encoded by 272634.6.269_27.peg.
- ATP + D-Tagatose 6-phosphate -> ADP + proton + D-Tagatose 1,6-biphosphate in the cytoplasm. Phosphofructokinase (EC 2.7.1.11), encoded by (unknown gene and (NP_109767.1 or MPN079)) or MPN302 or MPN386.
- D-Glycerate 2-phosphate <-> 3-Phospho-D-glycerate in the cytoplasm. Phosphoglycerate Mutase (EC 5.4.2.1, 5.4.2.11, 5.4.2.12), encoded by 272634.6.692_34.peg.

Genes: NP_109754.1, 272634.6.669_3.peg, 272634.6.24_5.peg, MPN079, NP_109767.1, MPN250, NP_109938.1, NP_110363.1, MPN674, MPN391, MPN390, 272634.6.326_22.peg, MPN302, MPN386, 272634.6.269_27.peg, 272634.6.464_30.peg, 272634.6.692_34.peg, 272634.6.327_36.peg, 272634.6.693_45.peg